Path2Models BMID000000141436: Pentose and glucuronate interconversions
Organism: Leuconostoc kimchii (strain IMSNU 11154 / KCTC 2386 / IH25)
6 reactions and 9 genes.
The model assigns no subsystems; reactions are grouped by the KEGG pathway of their KEGG reaction, so a group may be only a fragment of its pathway. Arrows are two-way because the pipeline did not curate directions.

1. D-Ribulose-5-phosphate 3-epimerase (MNXR4653_i), EC 5.1.3.1
   D-xylulose 5-phosphate(2-) <=> D-ribulose 5-phosphate(2-)  (intracellular)
   Genes: LKI_02435 or MetaCyc_GJOL_490_MONOMER

2. L-Arabinose aldose-ketose-isomerase (MNXR765_i), EC 5.3.1.4
   L-arabinopyranose <=> L-Ribulose  (intracellular)
   Genes: LKI_03235

3. L-ribulose-5-phosphate 4-epimerase (MNXR4588_i), EC 5.1.3.4
   D-xylulose 5-phosphate(2-) <=> L-ribulose 5-phosphate(2-)  (intracellular)
   Genes: LKI_03255 or MetaCyc_GJOL_658_MONOMER

4. UTP:alpha-D-glucose-1-phosphate uridylyltransferase (MNXR37123_i), EC 2.7.7.9
   H(+) + diphosphate(3-) + UDP-D-glucose(2-) <=> H(+) + UTP (3-) + alpha-D-glucose 1-phosphate(2-)  (intracellular)
   Genes: LKI_08355 or MetaCyc_GJOL_1743_MONOMER

5. 2-Dehydro-3-deoxy-D-gluconate:NAD+ 5-oxidoreductase (MNXR6834_i), EC 1.1.1.125, 1.1.1.127
   H(+) + NADH(2-) + 3-deoxy-D-glycero-hexo-2,5-diulosonate <=> 2-dehydro-3-deoxy-D-gluconate + NAD(+)  (intracellular)
   Genes: LKI_00670

6. (1->4)-alpha-D-galacturonan reducing-end-disaccharide-lyase (MNXR35714_i), EC 4.2.2.2, 4.2.2.9
   4-(4-deoxy-alpha-D-gluc-4-enuronosyl)-D-galacturonate + Pectate <=> Pectate  (intracellular)
   Genes: LKI_06180